EMBL GEMs Gordonibacter massiliensis Marseille P2775: Putative Transporters
Organism: Gordonibacter massiliensis Marseille P2775
4 reactions and 4 genes.
The model file names no subsystems; reactions are grouped by the subsystem or pathway that their identifiers have in BiGG, VMH, KEGG or MetaCyc, so a group may be only a fragment of its pathway.

1. D-galactarte transport via proton symport, reversible (GALCTt2r)
   D-Galactarate [extracellular space] + H+ [extracellular space] ⇌ D-Galactarate [cytosol] + H+ [cytosol]
   Genes: WP_080143981.1

2. D-glucarate transport via proton symport, reversible (GLCRt2r)
   D-Glucarate [extracellular space] + H+ [extracellular space] ⇌ D-Glucarate [cytosol] + H+ [cytosol]
   Genes: WP_080143709.1 or WP_080143981.1

3. 4-aminobutyrate/glutamate antiport (GLUABUTt7)
   4-Aminobutanoate [cytosol] + L-Glutamate [extracellular space] ⇌ L-Glutamate [cytosol] + 4-Aminobutanoate [extracellular space]
   Genes: WP_080143932.1

4. 3-(3-hydroxyphenyl)propionate transport via proton symport, reversible (HPPPNt2r)
   3-(3-hydroxy-phenyl)propionate [extracellular space] + H+ [extracellular space] ⇌ 3-(3-hydroxy-phenyl)propionate [cytosol] + H+ [cytosol]
   Genes: WP_080144858.1